Cardiolipin Biosynthesis CL(i-13:0/a-13:0/i-18:0/i-17:0) (SMP0055490, PW056407)

Organism: Homo sapiens
Category: Disease

Summary
Cardiolipin (CL) is an important component of the inner mitochondrial membrane where it constitutes about 20% of the total lipid composition. It is essential for the optimal function of numerous enzymes that are involved in mitochondrial energy metabolism. (Wikipedia) Cardiolipin biosynthesis occurs mainly in the mitochondria, but there also exists an alternative synthesis route for CDP-diacylglycerol that takes place in the endoplasmic reticulum. This second route may supplement this pathway. All membrane-localized enzymes are coloured dark green in the image. First, dihydroxyacetone phosphate (or glycerone phosphate) from glycolysis is used by the cytosolic enzyme glycerol-3-phosphate dehydrogenase [NAD(+)] to synthesize sn-glycerol 3-phosphate. Second, the mitochondrial outer membrane enzyme glycerol-3-phosphate acyltransferase esterifies an acyl-group to the sn-1 position of sn-glycerol 3-phosphate to form 1-acyl-sn-glycerol 3-phosphate (lysophosphatidic acid or LPA). Third, the enzyme 1-acyl-sn-glycerol-3-phosphate acyltransferase converts LPA into phosphatidic acid (PA or 1,2-diacyl-sn-glycerol 3-phosphate) by esterifying an acyl-group to the sn-2 position of the glycerol backbone. PA is then transferred to the inner mitochondrial membrane to continue cardiolipin synthesis. Fourth, magnesium-dependent phosphatidate cytidylyltransferase catalyzes the conversion of PA into CDP-diacylglycerol. Fifth, CDP-diacylglycerol--glycerol-3-phosphate 3-phosphatidyltransferase synthesizes phosphatidylglycerophosphate (PGP). Sixth, phosphatidylglycerophosphatase and protein-tyrosine phosphatase dephosphorylates PGP to form phosphatidylglycerol (PG). Last, cardiolipin synthase catalyzes the synthesis of cardiolipin by transferring a phosphatidyl group from a second CDP-diacylglycerol to PG. It requires a divalent metal cation cofactor. Newly synthesized cardiolipins undergo remodeling, a process carried out by the enzyme tafazzin. A mutated tafazzin gene disrupts this post-synthetic remodeling and causes Barth syndrome (BTHS), an X-linked human disease (PMID: 16973164). BTHS patients seem to lack acyl specificity and consequently, many potential cardiolipin species can exist (PMID: 16226238).

Steps
1. NADH + Dihydroxyacetone phosphate + Hydrogen Ion => NAD + Glycerol 3-phosphate; catalyst: Glycerol-3-phosphate dehydrogenase [NAD(+)], cytoplasmic (GPD1)
2. Isotridecanoyl-CoA + Glycerol 3-phosphate => Coenzyme A + LPA(i-13:0/0:0); catalyst: Glycerol-3-phosphate acyltransferase 1, mitochondrial (GPAM)
3. Anteisotridecanoyl-CoA + LPA(i-13:0/0:0) => Coenzyme A + PA(i-13:0/a-13:0); catalyst: 1-acyl-sn-glycerol-3-phosphate acyltransferase epsilon (AGPAT5)
4. Cytidine triphosphate + PA(i-13:0/a-13:0) => CDP-DG(i-13:0/a-13:0) + Pyrophosphate; catalyst: Phosphatidate cytidylyltransferase 2 (CDS2); EC 2.7.7.41
5. CDP-DG(i-13:0/a-13:0) + Glycerol 3-phosphate => Cytidine monophosphate + PGP(i-13:0/a-13:0); catalyst: CDP-diacylglycerol--glycerol-3-phosphate 3-phosphatidyltransferase, mitochondrial (PGS1); EC 2.7.8.5
6. PGP(i-13:0/a-13:0) + Water => PG(i-13:0/a-13:0) + Phosphate; catalyst: Phosphatidylglycerophosphatase and protein-tyrosine phosphatase 1 (PTPMT1)
7. PG(i-13:0/a-13:0) + CDP-DG(i-18:0/i-17:0) => Cytidine monophosphate + CL(i-13:0/a-13:0/i-18:0/i-17:0); catalyst: Cardiolipin synthase (CRLS1)

Linked pathways
Glycolysis via Dihydroxyacetone phosphate

Proteins
Phosphatidate cytidylyltransferase 2 (CDS2, O95674); Cardiolipin synthase (CRLS1, Q9UJA2); CDP-diacylglycerol--glycerol-3-phosphate 3-phosphatidyltransferase, mitochondrial (PGS1, Q32NB8); Glycerol-3-phosphate acyltransferase 1, mitochondrial (GPAM, Q9HCL2); Glycerol-3-phosphate dehydrogenase [NAD(+)], cytoplasmic (GPD1, P21695); Phosphatidylglycerophosphatase and protein-tyrosine phosphatase 1 (PTPMT1, Q8WUK0); 1-acyl-sn-glycerol-3-phosphate acyltransferase epsilon (AGPAT5, Q9NUQ2)

Metabolites
Anteisotridecanoyl-CoA; CDP-DG(i-13:0/a-13:0); CDP-DG(i-18:0/i-17:0); CL(i-13:0/a-13:0/i-18:0/i-17:0); Coenzyme A; Cytidine monophosphate; Cytidine triphosphate; Dihydroxyacetone phosphate; Glycerol 3-phosphate; Hydrogen Ion; Isotridecanoyl-CoA; LPA(i-13:0/0:0); NAD; NADH; PA(i-13:0/a-13:0); PG(i-13:0/a-13:0); PGP(i-13:0/a-13:0); Phosphate; Pyrophosphate; Water

References
PMID 16678169, PMID 21173190, PMID 22409430, PMID 18238778, PMID 16460752, PMID 24549054, PMID 7772607, PMID 14702039, PMID 17974005